5-aminoimidazole ribonucleotide biosynthesis I in an organism or community that the file does not name
Subsystem of bsubtilis (hollowjellyfish0405/GEM-Analysis-gapseq-AlphaGEM-Zebrafish), a genome-scale metabolic model of an organism or community that the file does not name. It holds 5 reactions and 6 genes.

reaction | equation | compartment | EC | gene rule | PMID
5-phosphoribosylamine:diphosphate phospho-alpha-D-ribosyltransferase (glutamate-amidating) | H2O + L-Glutamine + PRPP => PPi + H+ + L-Glutamate + 5-Phosphoribosylamine | cytosol | 2.4.2.14 | sp_P00497_P00497 | -
5-Phospho-D-ribosylamine:glycine ligase (ADP-forming) | ATP + Glycine + 5-Phosphoribosylamine => Phosphate + H+ + ADP + GAR | cytosol | 6.3.4.13, 6.3.1.3 | sp_P12039_P12039 | -
10-Formyltetrahydrofolate:5'-phosphoribosylglycinamide formyltransferase | 10-Formyltetrahydrofolate + GAR <=> H+ + Tetrahydrofolate + N-Formyl-GAR | cytosol | 2.1.2.2 | sp_P12040_P12040 | -
5'-Phosphoribosylformylglycinamide:L-glutamine amido-ligase (ADP-forming) | H2O + ATP + L-Glutamine + N-Formyl-GAR => Phosphate + H+ + ADP + L-Glutamate + 5'-Phosphoribosylformylglycinamidine | cytosol | 6.3.5.3 | sp_P12041_P12041 and sp_P12042_P12042 | -
2-(Formamido)-N1-(5-phosphoribosyl)acetamidine cyclo-ligase (ADP-forming) | ATP + 5'-Phosphoribosylformylglycinamidine => Phosphate + H+ + ADP + AIR | cytosol | 6.3.3.1 | sp_P12043_P12043 | -

Genes: sp_P00497_P00497, sp_P12039_P12039, sp_P12043_P12043, sp_P12040_P12040, sp_P12041_P12041, sp_P12042_P12042